phospholipid biosynthesis (CL(18:1(9Z)/16:1(9Z)/18:1(9Z)/17:0cycw7c)) (PW002014)

Organism: Escherichia coli K-12 MG1655
Source: ECMDB

Reactions of these enzymes among the pathway's metabolites
1. Dihydroxyacetone phosphate + Hydrogen Ion + NADPH => NADP + Glycerol 3-phosphate; enzyme: Glycerol-3-phosphate dehydrogenase [NAD(P)+] (gpsA)
2. DG(19:1(9Z)/18:1(9Z)/0:0) + Hydrogen Ion + Cytidine triphosphate => Pyrophosphate + CDP-DG(19:1(9Z)/18:1(9Z)); enzyme: Phosphatidate cytidylyltransferase (cdsA)
3. CDP-DG(19:1(9Z)/18:1(9Z)) + Glycerol 3-phosphate => Hydrogen Ion + Cytidine monophosphate + PGP(18:1(9Z)/18:1(9Z)); enzyme: CDP-diacylglycerol--glycerol-3-phosphate 3-phosphatidyltransferase (pgsA)

Proteins
1-acyl-sn-glycerol-3-phosphate acyltransferase (plsC, b3018, P26647); Acyl carrier protein (acpP, b1094, P0A6A8); CDP-diacylglycerol--glycerol-3-phosphate 3-phosphatidyltransferase (pgsA, b1912, P0ABF8); CDP-diacylglycerol--serine O-phosphatidyltransferase (pssA, b2585, P23830); Cardiolipin synthase C (clsC, b1046, P75919); Glycerol-3-phosphate acyltransferase (plsB, b4041, P0A7A7); Glycerol-3-phosphate dehydrogenase [NAD(P)+] (gpsA, b3608, P0A6S7); Phosphatidate cytidylyltransferase (cdsA, b0175, P0ABG1); Phosphatidylserine decarboxylase proenzyme (psd, b4160, P0A8K1)

Metabolites
CDP-DG(18:1(9Z)/17:0cycw7c); CDP-DG(19:1(9Z)/18:1(9Z)); CL(18:1(9Z)/16:1(9Z)/18:1(9Z)/17:0cycw7c); Carbon dioxide; Coenzyme A; Cytidine monophosphate; Cytidine triphosphate; DG(18:1(9Z)/17:0cycw7c/0:0); DG(19:1(9Z)/18:1(9Z)/0:0); Dihydroxyacetone phosphate; Ethanolamine; Glycerol 3-phosphate; Hydrogen ion; L-Serine; LPA(18:1(9Z)/0:0); NADP; NADPH; Octadecenoyl-CoA (N-C18:1CoA); PE(18:1(9Z)/17:0cycw7c); PG(18:1(9Z)/16:1(9Z)); PGP(18:1(9Z)/18:1(9Z)); PS(18:1(9Z)/17:0cycw7c); PS(19:iso/18:1(9Z)); Pyrophosphate; Stearoyl-CoA